model_PCC7942_SER_SOLARIS (yazid-hoblos/SOLARIS): Amino Acid Metabolism
Organism: an organism or community that the file does not name
6 reactions and 7 genes.
The model file names no subsystems; reactions are grouped by the subsystem or pathway that their identifiers have in BiGG, VMH, KEGG or MetaCyc, so a group may be only a fragment of its pathway.

1. Ornithine transacetylase (ORNTAC), EC 2.3.1.35
   N2-Acetyl-L-ornithine + L-Glutamate → N-Acetyl-L-glutamate + Ornithine  (cytosol)
   Genes: SYNPCC7942_RS09615

2. L-alanine dehydrogenase (ALAD_L), EC 1.4.1.1
   L-Alanine + H2O + NAD+ ⇌ H+ + NADH + Ammonium + Pyruvate  (cytosol)
   Genes: SYNPCC7942_RS08945

3. Citramalate synthase (CITMS)
   Acetyl-CoA + H2O + Pyruvate → Citramalate + CoA + H+  (cytosol)
   Genes: SYNPCC7942_RS02185 or SYNPCC7942_RS07215

4. Citramalate dehydratase (CITCIa)
   Citramalate ⇌ Citraconate + H2O  (cytosol)
   Genes: SYNPCC7942_RS09625 and SYNPCC7942_RS12945

5. 3-methylmalate hydratase (CITCIb), EC 4.2.1.35
   Citraconate + H2O ⇌ D-erythro-3-Methylmalate  (cytosol)
   Genes: SYNPCC7942_RS09625 and SYNPCC7942_RS12945

6. LL-diaminopimelate aminotransferase (LDAPAT), EC 2.6.1.83
   L-Glutamate + H2O + H+ + 2,3,4,5-Tetrahydrodipicolinate → LL-2,6-Diaminoheptanedioate + 2-Oxoglutarate  (cytosol)
   Genes: SYNPCC7942_RS04400